# Cardiolipin Biosynthesis CL(16:0/20:0/20:0/20:4(8Z,11Z,14Z,17Z)) (SMP0098626, PW099649)

Organism: Drosophila melanogaster
Category: Metabolic

## Summary
Cardiolipin (CL) is an important component of the inner mitochondrial membrane where it constitutes about 20% of the total lipid composition. It is essential for the optimal function of numerous enzymes that are involved in mitochondrial energy metabolism (Wikipedia). Cardiolipin biosynthesis occurs mainly in the mitochondria, but there also exists an alternative synthesis route for CDP-diacylglycerol that takes place in the endoplasmic reticulum. This second route may supplement this pathway. All membrane-localized enzymes are coloured dark green in the image. First, dihydroxyacetone phosphate (or glycerone phosphate) from glycolysis is used by the cytosolic enzyme glycerol-3-phosphate dehydrogenase [NAD(+)] to synthesize sn-glycerol 3-phosphate. Second, the mitochondrial outer membrane enzyme glycerol-3-phosphate acyltransferase esterifies an acyl-group to the sn-1 position of sn-glycerol 3-phosphate to form 1-acyl-sn-glycerol 3-phosphate (lysophosphatidic acid or LPA). Third, the enzyme 1-acyl-sn-glycerol-3-phosphate acyltransferase converts LPA into phosphatidic acid (PA or 1,2-diacyl-sn-glycerol 3-phosphate) by esterifying an acyl-group to the sn-2 position of the glycerol backbone. PA is then transferred to the inner mitochondrial membrane to continue cardiolipin synthesis. Fourth, magnesium-dependent phosphatidate cytidylyltransferase catalyzes the conversion of PA into CDP-diacylglycerol. Fifth, CDP-diacylglycerol--glycerol-3-phosphate 3-phosphatidyltransferase synthesizes phosphatidylglycerophosphate (PGP). Sixth, phosphatidylglycerophosphatase and protein-tyrosine phosphatase dephosphorylates PGP to form phosphatidylglycerol (PG). Last, cardiolipin synthase catalyzes the synthesis of cardiolipin by transferring a phosphatidyl group from a second CDP-diacylglycerol to PG. It requires a divalent metal cation cofactor.

## Reactions
1. NADH + Dihydroxyacetone phosphate + Hydrogen Ion => NAD + Glycerol 3-phosphate; catalysed by Glycerol-3-phosphate dehydrogenase [NAD(+)], cytoplasmic (Gpdh)
2. Palmityl-CoA + Glycerol 3-phosphate => Coenzyme A + LPA(16:0/0:0); catalysed by BcDNA.GH07066 (mino)
3. Eicosanoyl-CoA + LPA(16:0/0:0) => Coenzyme A + PA(16:0/20:0); catalysed by 1-acyl-sn-glycerol-3-phosphate acyltransferase (Agpat1)
4. Transport: PA(16:0/20:0) [Mitochondrial Outer Membrane] => PA(16:0/20:0) [Mitochondrial Inner Membrane]
5. Cytidine triphosphate + PA(16:0/20:0) => CDP-DG(16:0/20:0) + Pyrophosphate; catalysed by Phosphatidate cytidylyltransferase (CdsA-RA); EC 2.7.7.41
6. CDP-DG(16:0/20:0) + Glycerol 3-phosphate => PGP(16:0/20:0) + Cytidine monophosphate; catalysed by CDP-diacylglycerol--glycerol-3-phosphate 3-phosphatidyltransferase (PL D); EC 2.7.8.5
7. PGP(16:0/20:0) + Water => PG(16:0/20:0) + Phosphate; catalysed by Phosphatidylglycerophosphatase and protein-tyrosine phosphatase 1 (PTPMT1)
8. PG(16:0/20:0) + CDP-DG(20:0/20:4(8Z,11Z,14Z,17Z)) => Cytidine monophosphate + CL(16:0/20:0/20:0/20:4(8Z,11Z,14Z,17Z)); catalysed by Probable cardiolipin synthase (CMP-forming) (CLS)

## Linked pathways
Glycolysis via Dihydroxyacetone phosphate

## Proteins
Phosphatidate cytidylyltransferase (CdsA-RA, B6IDT4); BcDNA.GH07066 (mino, Q9Y137); 1-acyl-sn-glycerol-3-phosphate acyltransferase (Agpat1, Q9VYJ4); Glycerol-3-phosphate dehydrogenase [NAD(+)], cytoplasmic (Gpdh, Q9VML0); CDP-diacylglycerol--glycerol-3-phosphate 3-phosphatidyltransferase (PL D, Q9VE36); Phosphatidylglycerophosphatase and protein-tyrosine phosphatase 1 (PTPMT1, Q9VCI6); Probable cardiolipin synthase (CMP-forming) (CLS, Q9VBN4)

## Metabolites
CDP-DG(16:0/20:0); CDP-DG(20:0/20:4(8Z,11Z,14Z,17Z)); CL(16:0/20:0/20:0/20:4(8Z,11Z,14Z,17Z)); Coenzyme A; Cytidine monophosphate; Cytidine triphosphate; Dihydroxyacetone phosphate; Eicosanoyl-CoA; Glycerol 3-phosphate; Hydrogen Ion; LPA(16:0/0:0); NAD; NADH; PA(16:0/20:0); PG(16:0/20:0); PGP(16:0/20:0); Palmityl-CoA; Phosphate; Pyrophosphate; Water